One subsystem of AGORA2 Mycobacterium abscessus 3A 0810 R, a genome-scale metabolic model of Mycobacterium abscessus 3A 0810 R, version 2.01: 19 reactions and 12 genes.
Reactions are grouped by the subsystem they have in other AGORA2 strains.

1. S-adenosylmethione:2-demthylmenaquinole methyltransferase (menaquinone 8), EC 2.1.1.163
   2-Demethylmenaquinol 8 + S-Adenosyl-L-methionine -> S-Adenosyl-L-homocysteine + H+ + Menaquinol 8  (cytoplasm)

2. S-adenosylmethione:2-demthylmenaquinone methyltransferase (menaquinone 8)
   2-Demethylmenaquinone 8 + S-Adenosyl-L-methionine <-> S-Adenosyl-L-homocysteine + H+ + Menaquinone 8  (cytoplasm)
   Genes: 1001717.3.4191.peg

3. Chorismate pyruvate lyase, EC 4.1.3.40
   chorismate -> 4-hydroxybenzoate + Pyruvate  (cytoplasm)

4. Hydroxybenzoate octaprenyltransferase, EC 2.5.1.39
   4-hydroxybenzoate + all-trans-Octaprenyl diphosphate -> 3-Octaprenyl-4-hydroxybenzoate + Diphosphate  (cytoplasm)

5. Octaprenyl-hydroxybenzoate decarboxylase, EC 4.1.1.-
   3-Octaprenyl-4-hydroxybenzoate + H+ -> 2-Octaprenylphenol + CO2  (cytoplasm)
   Genes: 1001717.3.2855_6.peg

6. 2-Octaprenylphenol hydroxylase (anaerobic)
   2-Octaprenylphenol + 2 ATP + 3 H2O + NAD+ -> 2-Octaprenyl-6-hydroxyphenol + 2 ADP + 3 H+ + NADH + 2 phosphate  (cytoplasm)

7. 2-octaprenyl-6-hydroxyphenol methylase, EC 2.1.1.222, 2.1.1.64
   2-Octaprenyl-6-hydroxyphenol + S-Adenosyl-L-methionine -> 2-Octaprenyl-6-methoxyphenol + S-Adenosyl-L-homocysteine + H+  (cytoplasm)

8. 2-octaprenyl-6-methoxyphenol hydroxylase (anaerobic), EC 1.14.13.-
   2-Octaprenyl-6-methoxyphenol + 2 ATP + 3 H2O + NAD+ -> 2-Octaprenyl-6-methoxy-1,4-benzoquinol + 2 ADP + 3 H+ + NADH + 2 phosphate  (cytoplasm)

9. 2-Octaprenyl-6-methoxy-benzoquinol methylase, EC 2.1.1.201
   2-Octaprenyl-6-methoxy-1,4-benzoquinol + S-Adenosyl-L-methionine -> 2-Octaprenyl-3-methyl-6-methoxy- 1,4-benzoquinol + S-Adenosyl-L-homocysteine + H+  (cytoplasm)

10. 2-Octaprenyl-3-methyl-6-methoxy-1,4-benzoquinol hydroxylase (anaerobic), EC 1.14.13.-
   2-Octaprenyl-3-methyl-6-methoxy- 1,4-benzoquinol + 2 ATP + 3 H2O + NAD+ -> 2-Octaprenyl-3-methyl-5-hydroxy-6-methoxy-1,4-benzoquinol + 2 ADP + 3 H+ + NADH + 2 phosphate  (cytoplasm)

11. 3-Dimethylubiquinonol 3-methyltransferase, EC 2.1.1.64
   2-Octaprenyl-3-methyl-5-hydroxy-6-methoxy-1,4-benzoquinol + S-Adenosyl-L-methionine -> S-Adenosyl-L-homocysteine + H+ + Ubiquinol-8  (cytoplasm)

12. isochorismate synthase, EC 5.4.99.6
   chorismate <-> Isochorismate  (cytoplasm)
   Genes: 1001717.3.3707.peg

13. 2-succinyl-5-enolpyruvyl-6-hydroxy-3-cyclohexene-1-carboxylic-acid synthase, EC 2.2.1.9
   2-Oxoglutarate + H+ + Isochorismate -> 2-Succinyl-5-enolpyruvyl-6-hydroxy-3-cyclohexene-1-carboxylate + CO2  (cytoplasm)
   Genes: 1001717.3.4194.peg

14. 2-succinyl-6-hydroxy-2,4-cyclohexadiene-1-carboxylate synthase, EC 4.2.99.20
   2-Succinyl-5-enolpyruvyl-6-hydroxy-3-cyclohexene-1-carboxylate -> 2-Succinyl-6-hydroxy-2,4-cyclohexadiene-1-carboxylate + Pyruvate  (cytoplasm)
   Genes: 1001717.3.59.peg or 1001717.3.4195.peg

15. O-succinylbenzoate-CoA synthase, EC 4.2.1.-
   2-Succinyl-6-hydroxy-2,4-cyclohexadiene-1-carboxylate -> H2O + o-Succinylbenzoate  (cytoplasm)
   Genes: 1001717.3.4196.peg

16. o-succinylbenzoate-CoA ligase, EC 6.2.1.26
   ATP + CoA + o-Succinylbenzoate -> AMP + Diphosphate + O-Succinylbenzoyl-CoA  (cytoplasm)
   Genes: 1001717.3.4214.peg or 1001717.3.4899.peg

17. 1,4-dihydroxy-2-naphthoyl-CoA synthase
   H+ + O-Succinylbenzoyl-CoA -> 1,4-Dihydroxy-2-naphthoyl-CoA + H2O  (cytoplasm)
   Genes: HJ95_RS05415

18. naphthoate synthase, EC 4.1.3.36
   O-Succinylbenzoyl-CoA -> CoA + 1,4-Dihydroxy-2-naphthoate  (cytoplasm)
   Genes: 1001717.3.4206.peg

19. 1,4-dihydroxy-2-naphthoate octaprenyltransferase
   1,4-Dihydroxy-2-naphthoate + all-trans-Octaprenyl diphosphate -> 2-Demethylmenaquinone 8 + CO2 + H+ + Diphosphate  (cytoplasm)
   Genes: 1001717.3.4220.peg

Subsystem: Ubiquinone and other terpenoid-quinone biosynthesis